Cardiolipin Biosynthesis CL(22:5(7Z,10Z,13Z,16Z,19Z)/22:5(4Z,7Z,10Z,13Z,16Z)/22:5(4Z,7Z,10Z,13Z,16Z)/18:1(9Z)) (SMP0341124)

Organism: Mus musculus
Category: Metabolite Pathway / Metabolic

Description
Cardiolipin (CL) is an important component of the inner mitochondrial membrane where it constitutes about 20% of the total lipid composition. It is essential for the optimal function of numerous enzymes that are involved in mitochondrial energy metabolism (Wikipedia). Cardiolipin biosynthesis occurs mainly in the mitochondria, but there also exists an alternative synthesis route for CDP-diacylglycerol that takes place in the endoplasmic reticulum. This second route may supplement this pathway. All membrane-localized enzymes are coloured dark green in the image. First, dihydroxyacetone phosphate (or glycerone phosphate) from glycolysis is used by the cytosolic enzyme glycerol-3-phosphate dehydrogenase [NAD(+)] to synthesize sn-glycerol 3-phosphate. Second, the mitochondrial outer membrane enzyme glycerol-3-phosphate acyltransferase esterifies an acyl-group to the sn-1 position of sn-glycerol 3-phosphate to form 1-acyl-sn-glycerol 3-phosphate (lysophosphatidic acid or LPA). Third, the enzyme 1-acyl-sn-glycerol-3-phosphate acyltransferase converts LPA into phosphatidic acid (PA or 1,2-diacyl-sn-glycerol 3-phosphate) by esterifying an acyl-group to the sn-2 position of the glycerol backbone. PA is then transferred to the inner mitochondrial membrane to continue cardiolipin synthesis. Fourth, magnesium-dependent phosphatidate cytidylyltransferase catalyzes the conversion of PA into CDP-diacylglycerol. Fifth, CDP-diacylglycerol--glycerol-3-phosphate 3-phosphatidyltransferase synthesizes phosphatidylglycerophosphate (PGP). Sixth, phosphatidylglycerophosphatase and protein-tyrosine phosphatase dephosphorylates PGP to form phosphatidylglycerol (PG). Last, cardiolipin synthase catalyzes the synthesis of cardiolipin by transferring a phosphatidyl group from a second CDP-diacylglycerol to PG. It requires a divalent metal cation cofactor.

References
PMID 3027100, PMID 3755721, PMID 3015943, PMID 1721057, PMID 16682971, PMID 16141072